Path2Models BMID000000142431: Reactions with no subsystem
Organism: Mycoplasma gallisepticum NC95_13295-2-2P
4 reactions and 4 genes.

- CoA + pyruvate + NAD(+) ⇌ NADH(2-) + CO(2) + acetyl-CoA(4-) in the intracellular. pyruvate:NAD+ 2-oxidoreductase (CoA-acetylating) (EC 1.2.1.-, 1.2.1.51, 1.2.4.1, 1.8.1.4, 2.3.1.12), encoded by HFMG95NCA_3605 or HFMG95NCA_3609 or HFMG95NCA_3615 or HFMG95NCA_3621.
- CoA + 2-oxoglutarate + NAD(+) ⇌ NADH(2-) + CO(2) + succinyl-CoA(5-) in the intracellular. 2-Oxoglutarate dehydrogenase complex (EC 1.2.1.52, 1.2.4.2, 1.8.1.4, 2.3.1.61), encoded by HFMG95NCA_3605.
- 2 H(+) + 2-oxoglutarate + Enzyme N6-(lipoyl)lysine ⇌ CO(2) + [Dihydrolipoyllysine-residue succinyltransferase] S-succinyldihydrolipoyllysine in the intracellular. 2-oxoglutarate:[dihydrolipoyllysine-residue succinyltransferase]-lipoyllysine 2-oxidoreductase (decarboxylating, acceptor-succinylating) (EC 1.2.4.2), encoded by HFMG95NCA_3605.
- glycine + L-tyrosine zwitterion + L-aspartate(1-) + L-lysinium(1+) + L-threonine zwitterion + L-isoleucine zwitterion + L-leucine zwitterion + L-valine zwitterion + L-argininium(1+) + L-asparagine zwitterion + glutamate(1-) + L-glutamine zwitterion + L-proline + L-histidine zwitterion + L-alanine zwitterion + L-serine + L-cysteine zwitterion + L-methionine zwitterion + L-phenylalanine + L-tryptophan zwitterion + AMP + GMP(3-) + CMP + UMP(2-) + dAMP + dGMP(2-) + dCMP(2-) + dTMP + glycogen + ATP → ADP + phosphate + biomass in the biomass. BIOMASS_REACTION, no gene assigned.